Phosphonate and phosphinate metabolism in Geobacter sulfurreducens PCA
Subsystem of Geobacter sulfurreducens PCA (Dengtongchu/Genome-metabolic-model), a genome-scale metabolic model of Geobacter sulfurreducens PCA. It holds 3 reactions and 1 gene.
The model file names no subsystems; reactions are grouped by the subsystem or pathway that their identifiers have in BiGG, VMH, KEGG or MetaCyc, so a group may be only a fragment of its pathway.

- 2-Aminoethylphosphonate + Pyruvate <-> L-Alanine + Phosphonoacetaldehyde + H+ in the cytosol. 2 aminoethylphosphonate pyruvate transaminase, no gene assigned.
- NADH + O2 + Phosphonoacetaldehyde <-> H2O + NAD+ + Phosphonoacetate in the cytosol. Phosphonoaldehyde dehydrogenase   NADH, no gene assigned.
- H2O + Phosphonoacetate -> Acetate + Phosphate in the cytosol. Phosphonoacetate hydrolase, encoded by AAR36828_1.